One subsystem of SRR9205683.asm1 (Gibbons-Lab/2021_microbiome_course_data), a genome-scale metabolic model of an organism or community that the file does not name: 14 reactions and 11 genes.
The model file names no subsystems; reactions are grouped by the subsystem or pathway that their identifiers have in BiGG, VMH, KEGG or MetaCyc, so a group may be only a fragment of its pathway.

1. Agmatine deaminase, EC 3.5.3.12
   Agmatine + H2O => N-Carbamoylputrescine + Ammonium  (cytosol)
   Genes: k141_49_134

2. N-carbamoylputrescine amidohydrolase
   N-Carbamoylputrescine + 2 H2O + H+ => Bicarbonate + Ammonium + Putrescine  (cytosol)
   Genes: k141_49_135

3. Allantoinase, EC 3.5.2.5
   Allantoin + H2O => Allantoate + H+  (cytosol)
   Genes: k141_29_46 or k141_57_132

4. Glycine cleavage system, cytosol, EC 1.4.4.2, 1.8.1.4, 2.1.2.10
   CO2 + 5,10-Methylenetetrahydrofolate + Nicotinamide adenine dinucleotide - reduced + Ammonium => Glycine + Nicotinamide adenine dinucleotide + 5,6,7,8-Tetrahydrofolate  (cytosol)
   Genes: k141_29_258

5. NADH:flavorubredoxin oxidoreductase, EC 1.7.1.14
   H+ + Nicotinamide adenine dinucleotide - reduced + 2 Nitric oxide => H2O + Nitrous oxide + Nicotinamide adenine dinucleotide  (cytosol)
   Genes: k141_58_82 and k141_62_62

6. Nitrous oxide reductase (nadh), EC 1.7.99.6
   H+ + Nitrous oxide + Nicotinamide adenine dinucleotide - reduced => H2O + Nitrogen + Nicotinamide adenine dinucleotide  (cytosol)
   Genes: k141_74_90

7. Nitrite Reductase (NADPH), EC 1.7.1.4
   5 H+ + 3 Nicotinamide adenine dinucleotide phosphate - reduced + Nitrite => 2 H2O + 3 Nicotinamide adenine dinucleotide phosphate + Ammonium  (cytosol)
   Genes: k141_62_62

8. Nitrite Reductase (Ubiquinole-8, periplasm)
   2 H+ [periplasm] + Nitrite [periplasm] + 3 Ubiquinol-8 [cytosol] => 2 H2O [periplasm] + Ammonium [periplasm] + 3 Ubiquinone-8 [cytosol]
   Genes: k141_29_262

9. Nitrite Reductase (Menaquinole-8, periplasm)
   2 H+ [periplasm] + 3 Menaquinol 8 [cytosol] + Nitrite [periplasm] => 2 H2O [periplasm] + 3 Menaquinone 8 [cytosol] + Ammonium [periplasm]
   Genes: k141_29_262

10. Nitrite reductase (NADH)
   4 H+ + 3 Nicotinamide adenine dinucleotide - reduced + Nitrite => H2O + 3 Nicotinamide adenine dinucleotide + Ammonium hydroxide  (cytosol)
   Genes: k141_62_62

11. Nitrite reductase (NADPH), EC 1.7.1.4
   4 H+ + 3 Nicotinamide adenine dinucleotide phosphate - reduced + Nitrite => H2O + 3 Nicotinamide adenine dinucleotide phosphate + Ammonium hydroxide  (cytosol)
   Genes: k141_62_62

12. Ureidoglycolate hydrolase, EC 3.5.1.116, 3.5.3.19
   H2O + 2 H+ + (-)-Ureidoglycolate => CO2 + Glyoxylate + 2 Ammonium  (cytosol)

13. Glutamate dehydrogenase (NAD), EC 1.4.1.2, 1.4.1.3, 1.4.1.4
   L-Glutamate + H2O + Nicotinamide adenine dinucleotide <=> 2-Oxoglutarate + 2 H+ + Nicotinamide adenine dinucleotide - reduced + Ammonia  (cytosol)
   Genes: k141_23_27

14. L-glutamate ferredoxin oxidoreductase, EC 1.4.7.1
   2-Oxoglutarate + 2 Reduced ferredoxin + L-Glutamine + 2 H+ => 2 Oxidized ferredoxin + 2 L-Glutamate  (cytosol)
   Genes: k141_88_40

Subsystem: Nitrogen metabolism